One subsystem of NP_bin_1_pep (JianfengLiu1/Biohydrogen_GEMs_iMeta), a genome-scale metabolic model of an organism or community that the file does not name: 25 reactions and 8 genes.
The model file names no subsystems; reactions are grouped by the subsystem or pathway that their identifiers have in BiGG, VMH, KEGG or MetaCyc, so a group may be only a fragment of its pathway.

1. D-alanine-D-alanine dipeptidase, EC 3.4.13.22
   D-Alanyl-D-alanine + H2O -> 2 D-Alanine  (cytosol)
   Genes: NP_bin_1_GM001440

2. Murein D,D-endopeptidase (murein5px4p) (periplasm)
   H2O + Two disacharide linked murein units, pentapeptide crosslinked tetrapeptide (A2pm->D-ala) (middle of chain) -> Two linked disacharide pentapeptide and tetrapeptide murein units (uncrosslinked, middle of chain)  (periplasm)
   Genes: NP_bin_1_GM001135

3. Murein D,D-endopeptidase (murein4px4px4p) (periplasm)
   H2O + Three disacharide linked murein units (tetrapeptide crosslinked tetrapeptide (A2pm->D-ala) & tetrapeptide corsslinked tetrapeptide (A2pm->D-ala)) (middle of chain) -> Three disacharide linked murein units (tetrapeptide crosslinked tetrapeptide (A2pm->D-ala), one uncrosslinked tetrapaptide) (middle of chain)  (periplasm)
   Genes: NP_bin_1_GM001135

4. Murein lytic transglycosylase (murein4px4p4p) (periplasm)
   Three disacharide linked murein units (tetrapeptide crosslinked tetrapeptide (A2pm->D-ala), one uncrosslinked tetrapaptide) (middle of chain) -> N-Acetyl-D-glucosamine(anhydrous)N-Acetylmuramyl-tetrapeptide + Two disacharide linked murein units, tetrapeptide corsslinked tetrapeptide (A2pm->D-ala) (middle of chain)  (periplasm)
   Genes: NP_bin_1_GM000058

5. GlcNAc-anhMurNAc tetrapeptide transport in via proton symport (periplasm)
   N-Acetyl-D-glucosamine(anhydrous)N-Acetylmuramyl-tetrapeptide [periplasm] + H+ [periplasm] -> N-Acetyl-D-glucosamine(anhydrous)N-Acetylmuramyl-tetrapeptide [cytosol] + H+ [cytosol]

6. N-Acetyl-D-glucosamine(anhydrous)N-Acetylmuramyl-tetrapeptide amidase
   N-Acetyl-D-glucosamine(anhydrous)N-Acetylmuramyl-tetrapeptide + H2O -> L-alanine-D-glutamate-meso-2,6-diaminoheptanedioate-D-alanine + N-Acetyl-D-glucosamine(anhydrous)N-Acetylmuramic acid  (cytosol)
   Genes: NP_bin_1_GM001291

7. Tetrapeptide L,D-carboxypeptidase
   L-alanine-D-glutamate-meso-2,6-diaminoheptanedioate-D-alanine + H2O -> L-alanine-D-glutamate-meso-2,6-diaminoheptanedioate + D-Alanine  (cytosol)

8. L-alanyl-gamma-D-glutamyl-meso-diaminopimelate hydrolase
   L-alanine-D-glutamate-meso-2,6-diaminoheptanedioate + H2O -> Meso-2,6-Diaminoheptanedioate + L-alanine-D-glutamate  (cytosol)

9. L-alanyl-gamma-glutamate epimerase, EC 5.1.1.20
   L-alanine-D-glutamate <-> L-alanine-L-glutamate  (cytosol)
   Genes: NP_bin_1_GM001479

10. L-alanyl-gamma-L-glutamate peptidase, EC 3.4.13.18
   L-alanine-L-glutamate + H2O -> L-Alanine + L-Glutamate  (cytosol)
   Genes: NP_bin_1_GM000876

11. N-Acetyl-D-glucosamine(anhydrous)N-Acetylmuramyl beta -1,4-N-acetylglucosaminidase
   N-Acetyl-D-glucosamine(anhydrous)N-Acetylmuramic acid + H2O -> N-Acetyl-D-glucosamine + 1,6-anhydrous-N-Acetylmuramate  (cytosol)
   Genes: NP_bin_1_GM001319

12. N-acetylglucosamine kinase, EC 2.7.1.59
   N-Acetyl-D-glucosamine + ATP -> N-Acetyl-D-glucosamine 6-phosphate + ADP + H+  (cytosol)

13. 1,6-anhydrous-N-Acetylmuramate kinase
   1,6-anhydrous-N-Acetylmuramate + ATP + H2O -> N-acetylmuramate 6-phosphate + ADP + H+  (cytosol)

14. N-Acetyl-D-glucosamine(anhydrous)N-Acetylmuramyl-tetrapeptide beta -1,4-N-acetylglucosaminidase
   N-Acetyl-D-glucosamine(anhydrous)N-Acetylmuramyl-tetrapeptide + H2O -> N-Acetyl-D-glucosamine + 1,6-anhydrous-N-Acetylmuramyl-tetrapeptide  (cytosol)
   Genes: NP_bin_1_GM001319

15. Anhydrous-N-Acetylmuramyl-tetrapeptide amidase
   1,6-anhydrous-N-Acetylmuramyl-tetrapeptide + H2O -> L-alanine-D-glutamate-meso-2,6-diaminoheptanedioate-D-alanine + 1,6-anhydrous-N-Acetylmuramate  (cytosol)
   Genes: NP_bin_1_GM001291

16. Murein D,D-endopeptidase (murein4px4p) (periplasm)
   H2O + Two disacharide linked murein units, tetrapeptide corsslinked tetrapeptide (A2pm->D-ala) (middle of chain) -> Two linked disacharide tetrapeptide murein units (uncrosslinked, middle of chain)  (periplasm)
   Genes: NP_bin_1_GM001135

17. Murein lytic transglycosylase (murein4p4p) (periplasm)
   Two linked disacharide tetrapeptide murein units (uncrosslinked, middle of chain) -> 2 N-Acetyl-D-glucosamine(anhydrous)N-Acetylmuramyl-tetrapeptide  (periplasm)
   Genes: NP_bin_1_GM000058

18. Murein L,D-endopeptidase (murein3px3p) (periplasm)
   H2O + Two disacharide linked murein units, tripeptide crosslinked tripeptide (A2pm->A2pm) (middle of chain) -> Two linked disacharide tripeptide murein units (uncrosslinked, middle of chain)  (periplasm)
   Genes: NP_bin_1_GM000934

19. Murein lytic transglycosylase (murein3p3p) (periplasm)
   Two linked disacharide tripeptide murein units (uncrosslinked, middle of chain) -> 2 N-Acetyl-D-glucosamine(anhydrous)N-Acetylmuramyl-tripeptide  (periplasm)
   Genes: NP_bin_1_GM000058

20. GlcNAc-anhMurNAc tripeptide transport in via proton symport (periplasm)
   N-Acetyl-D-glucosamine(anhydrous)N-Acetylmuramyl-tripeptide [periplasm] + H+ [periplasm] -> N-Acetyl-D-glucosamine(anhydrous)N-Acetylmuramyl-tripeptide [cytosol] + H+ [cytosol]

21. N-Acetyl-D-glucosamine(anhydrous)N-Acetylmuramyl-tripeptide amidase
   N-Acetyl-D-glucosamine(anhydrous)N-Acetylmuramyl-tripeptide + H2O -> L-alanine-D-glutamate-meso-2,6-diaminoheptanedioate + N-Acetyl-D-glucosamine(anhydrous)N-Acetylmuramic acid  (cytosol)
   Genes: NP_bin_1_GM001291

22. N-Acetyl-D-glucosamine(anhydrous)N-Acetylmuramyl-tripeptide beta -1,4-N-acetylglucosaminidase
   N-Acetyl-D-glucosamine(anhydrous)N-Acetylmuramyl-tripeptide + H2O -> N-Acetyl-D-glucosamine + 1,6-anhydrous-N-Acetylmuramyl-tripeptide  (cytosol)
   Genes: NP_bin_1_GM001319

23. Anhydrous-N-Acetylmuramyl-tripeptide amidase
   1,6-anhydrous-N-Acetylmuramyl-tripeptide + H2O -> L-alanine-D-glutamate-meso-2,6-diaminoheptanedioate + 1,6-anhydrous-N-Acetylmuramate  (cytosol)
   Genes: NP_bin_1_GM001291

24. Murein L,D-endopeptidase (murein5px3p) (periplasm)
   H2O + Two disacharide linked murein units, pentapeptide corsslinked tripeptide (A2pm->A2pm) (middle of chain) -> Two linked disacharide pentapeptide and tripeptide murein units (uncrosslinked, middle of chain)  (periplasm)
   Genes: NP_bin_1_GM000934

25. Murein lytic transglycosylase (murein4p3p) (periplasm)
   Two linked disacharide tetrapeptide and tripeptide murein units (uncrosslinked, middle of chain) -> N-Acetyl-D-glucosamine(anhydrous)N-Acetylmuramyl-tripeptide + N-Acetyl-D-glucosamine(anhydrous)N-Acetylmuramyl-tetrapeptide  (periplasm)
   Genes: NP_bin_1_GM000058

Genes: NP_bin_1_GM001291, NP_bin_1_GM001319, NP_bin_1_GM001440, NP_bin_1_GM001479, NP_bin_1_GM000876, NP_bin_1_GM001135, NP_bin_1_GM000934, NP_bin_1_GM000058

Subsystem: Murein Recycling